Glycerophospholipid metabolism in Escherichia coli O111 H8 str CVM9602 (part 2 of 2)
Subsystem of AGORA2 Escherichia coli O111 H8 str CVM9602, a genome-scale metabolic model of Escherichia coli O111 H8 str CVM9602, version 2.01. It holds 191 reactions and 30 genes.

99. anteisoheptadecanoyl-Phosphatidylglycerophosphate phosphohydrolase, EC 3.1.3.27
   Water + Phosphatidylglycerophosphate (14-methyl-hexadecanoyl, anteiso-C17) → Phosphatidylglycerol (14-methyl-hexadecanoyl, anteiso-C17) + hydrogenphosphate  (cytosol)
   Genes: BC49_RS19420 or BC49_RS21670

100. anteisoheptadecanoyl-CDPdiacylglycerol-serine O-phosphatidyltransferase, EC 2.7.8.8
   CDP-1,2-dianteisoheptadecanoylglycerol (14-methyl-hexadecanoyl, anteiso-C17) + L-serine → CMP + proton + Phosphatidylserine (14-methyl-hexadecanoyl, anteiso-C17)  (cytosol)
   Genes: BC49_RS14380

101. anteisoheptadecanoyl-phosphatidylserine decarboxylase, EC 4.1.1.65
   proton + Phosphatidylserine (14-methyl-hexadecanoyl, anteiso-C17) → Carbon dioxide + Phosphatidylethanolamine (14-methyl-hexadecanoyl, anteiso-C17)  (cytosol)
   Genes: BC49_RS14680

102. isotetradecanoyl-glycerol-3-phosphate O-acyltransferase, EC 2.3.1.15
   Glycerol 3-phosphate + proton + fa1coa,Iso-C14:0 CoA Isotetradecanoyl-CoA → 1-isotetradecanoyl-sn-glycerol 3-phosphate (12-methyl-tridecanoyl, iso-C14) + Coenzyme A  (cytosol)
   Genes: BC49_RS12800 or (BC49_RS10705 and BC49_RS01955)

103. isotetradecanoyl-1-acylglycerol-3-phosphate O-acyltransferase, EC 2.3.1.51
   1-isotetradecanoyl-sn-glycerol 3-phosphate (12-methyl-tridecanoyl, iso-C14) + fa1coa,Iso-C14:0 CoA Isotetradecanoyl-CoA → Coenzyme A + proton + 1,2-diisotetradecanoyl-sn-glycerol 3-phosphate (12-methyl-tridecanoyl, iso-C14)  (cytosol)
   Genes: BC49_RS01775

104. isotetradecanoyl-phosphatidate cytidylyltransferase, EC 2.7.7.41
   CTP + proton + 1,2-diisotetradecanoyl-sn-glycerol 3-phosphate (12-methyl-tridecanoyl, iso-C14) → CDP-1,2-diisotetradecanoylglycerol (12-methyl-tridecanoyl, iso-C14) + Diphosphate  (cytosol)
   Genes: BC49_RS23650 or BC49_RS11795

105. isotetradecanoyl-CDPdiacylglycerolsn-glycerol-3-phosphate 3-phosphatidyltransferase, EC 2.7.8.5
   CDP-1,2-diisotetradecanoylglycerol (12-methyl-tridecanoyl, iso-C14) + Glycerol 3-phosphate → CMP + proton + Phosphatidylglycerophosphate (12-methyltridecanoyl, iso-C14)  (cytosol)
   Genes: BC49_RS11790 or BC49_RS04125

106. isotetradecanoyl-Phosphatidylglycerophosphate phosphohydrolase, EC 3.1.3.27
   Water + Phosphatidylglycerophosphate (12-methyltridecanoyl, iso-C14) → Phosphatidylglycerol (12-methyltridecanoyl, iso-C14) + hydrogenphosphate  (cytosol)
   Genes: BC49_RS19420 or BC49_RS21670

107. isotetradecanoyl-CDPdiacylglycerol-serine O-phosphatidyltransferase, EC 2.7.8.8
   CDP-1,2-diisotetradecanoylglycerol (12-methyl-tridecanoyl, iso-C14) + L-serine → CMP + proton + Phosphatidylserine (12-methyl-tridecanoyl, iso-C14)  (cytosol)
   Genes: BC49_RS14380

108. isotetradecanoyl-phosphatidylserine decarboxylase, EC 4.1.1.65
   proton + Phosphatidylserine (12-methyl-tridecanoyl, iso-C14) → Carbon dioxide + Phosphatidylethanolamine (12-methyl-tridecanoyl, iso-C14)  (cytosol)
   Genes: BC49_RS14680

109. isopentadecanoyl-glycerol-3-phosphate O-acyltransferase, EC 2.3.1.15
   Glycerol 3-phosphate + proton + fa3coa,Iso-C15:0 CoA Isopentadecanoyl-CoA → 1-isopentadecanoyl-sn-glycerol 3-phosphate (13-methyl-tetradecanoyl, iso-C15) + Coenzyme A  (cytosol)
   Genes: BC49_RS12800 or (BC49_RS10705 and BC49_RS01955)

110. isopentadecanoyl-1-acylglycerol-3-phosphate O-acyltransferase, EC 2.3.1.51
   1-isopentadecanoyl-sn-glycerol 3-phosphate (13-methyl-tetradecanoyl, iso-C15) + fa3coa,Iso-C15:0 CoA Isopentadecanoyl-CoA → Coenzyme A + proton + 1,2-diisopentadecanoyl-sn-glycerol 3-phosphate (13-methyl-tetradecanoyl, iso-C15)  (cytosol)
   Genes: BC49_RS01775

111. isopentadecanoyl-phosphatidate cytidylyltransferase, EC 2.7.7.41
   CTP + proton + 1,2-diisopentadecanoyl-sn-glycerol 3-phosphate (13-methyl-tetradecanoyl, iso-C15) → CDP-1,2-diisopentadecanoylglycerol (13-methyl-tetradecanoyl, iso-C15) + Diphosphate  (cytosol)
   Genes: BC49_RS11795 or BC49_RS23650

112. isopentadecanoyl-CDPdiacylglycerolsn-glycerol-3-phosphate 3-phosphatidyltransferase, EC 2.7.8.5
   CDP-1,2-diisopentadecanoylglycerol (13-methyl-tetradecanoyl, iso-C15) + Glycerol 3-phosphate → CMP + proton + Phosphatidylglycerophosphate (13-methyltetradecanoyl, iso-C15)  (cytosol)
   Genes: BC49_RS04125 or BC49_RS11790

113. isopentadecanoyl-Phosphatidylglycerophosphate phosphohydrolase, EC 3.1.3.27
   Water + Phosphatidylglycerophosphate (13-methyltetradecanoyl, iso-C15) → Phosphatidylglycerol (13-methyltetradecanoyl, iso-C15) + hydrogenphosphate  (cytosol)
   Genes: BC49_RS19420 or BC49_RS21670

114. isopentadecanoyl-CDPdiacylglycerol-serine O-phosphatidyltransferase, EC 2.7.8.8
   CDP-1,2-diisopentadecanoylglycerol (13-methyl-tetradecanoyl, iso-C15) + L-serine → CMP + proton + Phosphatidylserine (13-methyl-tetradecanoyl, iso-C15)  (cytosol)
   Genes: BC49_RS14380

115. isopentadecanoyl-phosphatidylserine decarboxylase, EC 4.1.1.65
   proton + Phosphatidylserine (13-methyl-tetradecanoyl, iso-C15) → Carbon dioxide + Phosphatidylethanolamine (13-methyl-tetradecanoyl, iso-C15)  (cytosol)
   Genes: BC49_RS14680

116. isohexadecanoyl-glycerol-3-phosphate O-acyltransferase, EC 2.3.1.15
   Glycerol 3-phosphate + proton + fa6coa,Iso-C16:0 CoA Isohexadecanoyl-CoA → 1-isohexadecanoyl-sn-glycerol 3-phosphate (14-methyl-pentadecanoyl, iso-C16) + Coenzyme A  (cytosol)
   Genes: BC49_RS12800 or (BC49_RS01955 and BC49_RS10705)

117. isohexadecanoyl-1-acylglycerol-3-phosphate O-acyltransferase, EC 2.3.1.51
   1-isohexadecanoyl-sn-glycerol 3-phosphate (14-methyl-pentadecanoyl, iso-C16) + fa6coa,Iso-C16:0 CoA Isohexadecanoyl-CoA → Coenzyme A + proton + 1,2-diisohexadecanoyl-sn-glycerol 3-phosphate (14-methyl-pentadecanoyl, iso-C16)  (cytosol)
   Genes: BC49_RS01775

118. isohexadecanoyl-phosphatidate cytidylyltransferase, EC 2.7.7.41
   CTP + proton + 1,2-diisohexadecanoyl-sn-glycerol 3-phosphate (14-methyl-pentadecanoyl, iso-C16) → CDP-1,2-diisohexadecanoylglycerol (14-methyl-pentadecanoyl, iso-C16) + Diphosphate  (cytosol)
   Genes: BC49_RS23650 or BC49_RS11795

119. isohexadecanoyl-CDPdiacylglycerolsn-glycerol-3-phosphate 3-phosphatidyltransferase, EC 2.7.8.5
   CDP-1,2-diisohexadecanoylglycerol (14-methyl-pentadecanoyl, iso-C16) + Glycerol 3-phosphate → CMP + proton + Phosphatidylglycerophosphate (14-methylpentadecanoyl, iso-C16)  (cytosol)
   Genes: BC49_RS11790 or BC49_RS04125

120. isohexadecanoyl-Phosphatidylglycerophosphate phosphohydrolase, EC 3.1.3.27
   Water + Phosphatidylglycerophosphate (14-methylpentadecanoyl, iso-C16) → Phosphatidylglycerol (14-methylpentadecanoyl, iso-C16) + hydrogenphosphate  (cytosol)
   Genes: BC49_RS19420 or BC49_RS21670

121. isohexadecanoyl-CDPdiacylglycerol-serine O-phosphatidyltransferase, EC 2.7.8.8
   CDP-1,2-diisohexadecanoylglycerol (14-methyl-pentadecanoyl, iso-C16) + L-serine → CMP + proton + Phosphatidylserine (14-methyl-pentadecanoyl, iso-C16)  (cytosol)
   Genes: BC49_RS14380

122. isohexadecanoyl-phosphatidylserine decarboxylase, EC 4.1.1.65
   proton + Phosphatidylserine (14-methyl-pentadecanoyl, iso-C16) → Carbon dioxide + Phosphatidylethanolamine (14-methyl-pentadecanoyl, iso-C16)  (cytosol)
   Genes: BC49_RS14680

123. isoheptadecanoyl-glycerol-3-phosphate O-acyltransferase, EC 2.3.1.15
   Glycerol 3-phosphate + fa11coa, Iso-C17:0 CoA Isoheptadecanoyl-CoA → 1-isoheptadecanoyl-sn-glycerol 3-phosphate (15-methyl-hexadecanoyl, iso-C17) + Coenzyme A  (cytosol)
   Genes: BC49_RS12800 or (BC49_RS01955 and BC49_RS10705)

124. isoheptadecanoyl-1-acylglycerol-3-phosphate O-acyltransferase, EC 2.3.1.51
   1-isoheptadecanoyl-sn-glycerol 3-phosphate (15-methyl-hexadecanoyl, iso-C17) + fa11coa, Iso-C17:0 CoA Isoheptadecanoyl-CoA → Coenzyme A + 1,2-diisoheptadecanoyl-sn-glycerol 3-phosphate (15-methyl-hexadecanoyl, iso-C17)  (cytosol)
   Genes: BC49_RS01775

125. isoheptadecanoyl-phosphatidate cytidylyltransferase, EC 2.7.7.41
   CTP + proton + 1,2-diisoheptadecanoyl-sn-glycerol 3-phosphate (15-methyl-hexadecanoyl, iso-C17) → CDP-1,2-diisoheptadecanoylglycerol (15-methyl-hexadecanoyl, iso-C17) + Diphosphate  (cytosol)
   Genes: BC49_RS23650 or BC49_RS11795

126. isoheptadecanoyl-CDPdiacylglycerolsn-glycerol-3-phosphate 3-phosphatidyltransferase, EC 2.7.8.5
   CDP-1,2-diisoheptadecanoylglycerol (15-methyl-hexadecanoyl, iso-C17) + Glycerol 3-phosphate → CMP + proton + Phosphatidylglycerophosphate (15-methyl-hexadecanoyl, iso-C17)  (cytosol)
   Genes: BC49_RS11790 or BC49_RS04125

127. isoheptadecanoyl-Phosphatidylglycerophosphate phosphohydrolase, EC 3.1.3.27
   Water + Phosphatidylglycerophosphate (15-methyl-hexadecanoyl, iso-C17) → Phosphatidylglycerol (15-methyl-hexadecanoyl, iso-C17) + hydrogenphosphate  (cytosol)
   Genes: BC49_RS19420 or BC49_RS21670

128. isoheptadecanoyl-CDPdiacylglycerol-serine O-phosphatidyltransferase, EC 2.7.8.8
   CDP-1,2-diisoheptadecanoylglycerol (15-methyl-hexadecanoyl, iso-C17) + L-serine → CMP + proton + Phosphatidylserine (15-methyl-hexadecanoyl, iso-C17)  (cytosol)
   Genes: BC49_RS14380

129. isoheptadecanoyl-phosphatidylserine decarboxylase, EC 4.1.1.65
   proton + Phosphatidylserine (15-methyl-hexadecanoyl, iso-C17) → Carbon dioxide + Phosphatidylethanolamine (15-methyl-hexadecanoyl, iso-C17)  (cytosol)
   Genes: BC49_RS14680

130. glycerol-3-phosphate cytidylyltransferase, EC 2.7.7.39
   CTP + Glycerol 3-phosphate + proton → CDPglycerol + Diphosphate  (cytosol)
   Genes: BC49_RS05315

131. Glycerol-3-Phosphate Dehydrogenase (NAD), EC 1.1.1.94
   Glycerol 3-phosphate + Nicotinamide adenine dinucleotide ⇌ Dihydroxyacetone phosphate + proton + Nicotinamide adenine dinucleotide - reduced  (cytosol)
   Genes: BC49_RS22325

132. Alkaline Phosphatase, EC 3.1.3.1
   Dihydroxyacetone phosphate + Water → glycerone + hydrogenphosphate  (cytosol)
   Genes: BC49_RS19595

133. glycerol-3-phosphate dehydrogenase (NADP), EC 1.1.1.94
   Glycerol 3-phosphate + Nicotinamide adenine dinucleotide phosphate → Dihydroxyacetone phosphate + proton + Nicotinamide adenine dinucleotide phosphate - reduced  (cytosol)
   Genes: BC49_RS22325

134. glycerol-3-phosphate dehydrogenase (ubiquinone-8), EC 1.1.99.5
   Glycerol 3-phosphate + Ubiquinone-8 → Dihydroxyacetone phosphate + Ubiquinol-8  (cytosol)
   Genes: BC49_RS08930 or (BC49_RS06685 and BC49_RS06680)

135. glycerol-3-phosphate dehydrogenase (menaquinone-8), EC 1.1.99.5
   Glycerol 3-phosphate + Menaquinone 8 → Dihydroxyacetone phosphate + Menaquinol 8  (cytosol)
   Genes: BC49_RS08930 or (BC49_RS06685 and BC49_RS06680)

136. glycerol-3-phosphate dehydrogenase (demethylmenaquinone-8), EC 1.1.99.5
   2-Demethylmenaquinone 8 + Glycerol 3-phosphate → 2-Demethylmenaquinol 8 + Dihydroxyacetone phosphate  (cytosol)
   Genes: BC49_RS08930 or (BC49_RS06685 and BC49_RS06680)

137. glycerol 3 phosphate dehydrogenase FAD irreversible
   Flavin adenine dinucleotide oxidized + Glycerol 3-phosphate → Dihydroxyacetone phosphate + Flavin adenine dinucleotide reduced  (cytosol)
   Genes: BC49_RS06680 or BC49_RS08930 or BC49_RS06685

138. Phosphatidylserine syntase (n-C14:0), EC 2.7.8.8
   CDP-1,2-ditetradecanoylglycerol + L-serine → CMP + proton + phosphatidylserine (ditetradecanoyl, n-C14:0)  (cytosol)
   Genes: BC49_RS14380

139. Phosphatidylserine decarboxylase (n-C14:0), EC 4.1.1.65
   proton + phosphatidylserine (ditetradecanoyl, n-C14:0) → Carbon dioxide + phosphatidylethanolamine (ditetradecanoyl, n-C14:0)  (cytosol)
   Genes: BC49_RS14680

140. 6-carboxyhexanoate-CoA ligase, EC 6.2.1.14
   ATP + Coenzyme A + Pimelate → AMP + Pimeloyl-CoA + Diphosphate  (cytosol)

141. diacylglycerol kinase (n-C12:0), EC 2.7.1.107
   1,2-Diacyl-sn-glycerol (didodecanoyl, n-C12:0) + ATP → ADP + proton + 1,2-didodecanoyl-sn-glycerol 3-phosphate  (cytosol)
   Genes: BC49_RS09745 or BC49_RS12795

142. diacylglycerol kinase (n-C14:0), EC 2.7.1.107
   1,2-Diacyl-sn-glycerol (ditetradecanoyl, n-C14:0) + ATP → ADP + proton + 1,2-ditetradecanoyl-sn-glycerol 3-phosphate  (cytosol)
   Genes: BC49_RS09745 or BC49_RS12795

143. diacylglycerol kinase (n-C14:1), EC 2.7.1.107
   1,2-Diacyl-sn-glycerol (ditetradec-7-enoyl, n-C14:1) + ATP → ADP + proton + 1,2-ditetradec-7-enoyl-sn-glycerol 3-phosphate  (cytosol)
   Genes: BC49_RS09745 or BC49_RS12795

144. diacylglycerol kinase (n-C16:0), EC 2.7.1.107
   1,2-Diacyl-sn-glycerol (dihexadecanoyl, n-C16:0) + ATP → ADP + proton + 1,2-dihexadecanoyl-sn-glycerol 3-phosphate  (cytosol)
   Genes: BC49_RS09745 or BC49_RS12795

145. diacylglycerol kinase (n-C16:1), EC 2.7.1.107
   1,2-Diacyl-sn-glycerol (dihexadec-9-enoyl, n-C16:1) + ATP → ADP + proton + 1,2-dihexadec-9-enoyl-sn-glycerol 3-phosphate  (cytosol)
   Genes: BC49_RS12795 or BC49_RS09745

146. diacylglycerol kinase (n-C18:0), EC 2.7.1.107
   1,2-Diacyl-sn-glycerol (dioctadecanoyl, n-C18:0) + ATP → ADP + proton + 1,2-dioctadecanoyl-sn-glycerol 3-phosphate  (cytosol)
   Genes: BC49_RS12795 or BC49_RS09745

147. diacylglycerol kinase (n-C18:1), EC 2.7.1.107
   1,2-Diacyl-sn-glycerol (dioctadec-11-enoyl, n-C18:1) + ATP → ADP + proton + 1,2-dioctadec-11-enoyl-sn-glycerol 3-phosphate  (cytosol)
   Genes: BC49_RS12795 or BC49_RS09745

148. Glycerophosphodiester Phosphodiesterase (Glycerophosphocholine), EC 3.1.4.2, 3.1.4.46
   sn-Glycero-3-phosphocholine + Water → Choline + Glycerol 3-phosphate + proton  (cytosol)
   Genes: BC49_RS08815 or BC49_RS06695

149. anteisoheptadecanoyl-Diacylglycerol kinase, EC 2.7.1.107
   1,2-Dianteisoheptadecanoyl-sn-glycerol + ATP → ADP + proton + 1,2-dianteisoheptadecanoyl-sn-glycerol 3-phosphate (14-methyl-hexadecanoyl, anteiso-C17)  (cytosol)
   Genes: BC49_RS12795 or BC49_RS09745

150. anteisopentadecanoyl-Diacylglycerol kinase, EC 2.7.1.107
   1,2-Dianteisopentadecanoyl-sn-glycerol + ATP → ADP + proton + 1,2-dianteisopentadecanoyl-sn-glycerol 3-phosphate (12-methyl-tetradecanoyl, anteiso-C15)  (cytosol)
   Genes: BC49_RS09745 or BC49_RS12795

151. isoheptadecanoyl-Diacylglycerol kinase, EC 2.7.1.107
   1,2-Diisoheptadecanoyl-sn-glycerol + ATP → ADP + proton + 1,2-diisoheptadecanoyl-sn-glycerol 3-phosphate (15-methyl-hexadecanoyl, iso-C17)  (cytosol)
   Genes: BC49_RS09745 or BC49_RS12795

152. isohexadecanoyl-Diacylglycerol kinase, EC 2.7.1.107
   1,2-Diisohexadecanoyl-sn-glycerol + ATP → ADP + proton + 1,2-diisohexadecanoyl-sn-glycerol 3-phosphate (14-methyl-pentadecanoyl, iso-C16)  (cytosol)
   Genes: BC49_RS12795 or BC49_RS09745

153. isopentadecanoyl-Diacylglycerol kinase, EC 2.7.1.107
   1,2-Diisopentadecanoyl-sn-glycerol + ATP → ADP + proton + 1,2-diisopentadecanoyl-sn-glycerol 3-phosphate (13-methyl-tetradecanoyl, iso-C15)  (cytosol)
   Genes: BC49_RS09745 or BC49_RS12795

154. isotetradecanoyl-Diacylglycerol kinase, EC 2.7.1.107
   1,2-Diisotetradecanoyl-sn-glycerol + ATP → ADP + proton + 1,2-diisotetradecanoyl-sn-glycerol 3-phosphate (12-methyl-tridecanoyl, iso-C14)  (cytosol)
   Genes: BC49_RS12795 or BC49_RS09745

155. Lysophospholipase L1 (2-acylglycerophosphoethanolamine, n-C12:0), EC 3.1.1.5
   1-Acyl-sn-glycero-3-phosphoethanolamine (n-C12:0) + Water → laurate + sn-Glycero-3-phosphoethanolamine + proton  (cytosol)
   Genes: BC49_RS18050

156. Glycerophosphodiester phosphodiesterase (Glycerophosphoethanolamine), EC 3.1.4.46
   sn-Glycero-3-phosphoethanolamine + Water → Ethanolamine + Glycerol 3-phosphate + proton  (cytosol)
   Genes: BC49_RS08815 or BC49_RS06695

157. Lysophospholipase L1 (2-acylglycerophosphoethanolamine, n-C14:0), EC 3.1.1.5
   1-Acyl-sn-glycero-3-phosphoethanolamine (n-C14:0) + Water → sn-Glycero-3-phosphoethanolamine + proton + tetradecanoate (n-C14:0)  (cytosol)
   Genes: BC49_RS18050

158. Lysophospholipase L1 (2-acylglycerophosphoethanolamine, n-C14:1), EC 3.1.1.5
   1-Acyl-sn-glycero-3-phosphoethanolamine (n-C14:1) + Water → sn-Glycero-3-phosphoethanolamine + proton + tetradecenoate (n-C14:1)  (cytosol)
   Genes: BC49_RS18050

159. Lysophospholipase L1 (2-acylglycerophosphoethanolamine, n-C16:0), EC 3.1.1.5
   1-Acyl-sn-glycero-3-phosphoethanolamine (n-C16:0) + Water → sn-Glycero-3-phosphoethanolamine + proton + Hexadecanoate (n-C16:0)  (cytosol)
   Genes: BC49_RS18050

160. Lysophospholipase L1 (2-acylglycerophosphoethanolamine, n-C16:1), EC 3.1.1.5
   1-Acyl-sn-glycero-3-phosphoethanolamine (n-C16:1) + Water → sn-Glycero-3-phosphoethanolamine + proton + Hexadecenoate (n-C16:1)  (cytosol)
   Genes: BC49_RS18050

161. Lysophospholipase L1 (2-acylglycerophosphoethanolamine, n-C18:0), EC 3.1.1.5
   1-Acyl-sn-glycero-3-phosphoethanolamine (n-C18:0) + Water → sn-Glycero-3-phosphoethanolamine + proton + octadecanoate (n-C18:0)  (cytosol)
   Genes: BC49_RS18050

162. Lysophospholipase L1 (2-acylglycerophosphoethanolamine, n-C18:1), EC 3.1.1.5
   1-Acyl-sn-glycero-3-phosphoethanolamine (n-C18:1) + Water → sn-Glycero-3-phosphoethanolamine + proton + octadecenoate (n-C18:1)  (cytosol)
   Genes: BC49_RS18050

163. Lysophospholipase L1 (2-acylglycerophosphoglycerol, n-C12:0), EC 3.1.1.5
   1-Acyl-sn-glycero-3-phosphoglycerol (n-C12:0) + Water → laurate + Glycerophosphoglycerol + proton  (cytosol)
   Genes: BC49_RS18050

164. Glycerophosphodiester phosphodiesterase (Glycerophosphoglycerol), EC 3.1.4.46
   Glycerophosphoglycerol + Water → Glycerol 3-phosphate + Glycerol + proton  (cytosol)
   Genes: BC49_RS08815 or BC49_RS06695

165. Lysophospholipase L1 (2-acylglycerophosphoglycerol, n-C14:0), EC 3.1.1.5
   1-Acyl-sn-glycero-3-phosphoglycerol (n-C14:0) + Water → Glycerophosphoglycerol + proton + tetradecanoate (n-C14:0)  (cytosol)
   Genes: BC49_RS18050

166. Lysophospholipase L1 (2-acylglycerophosphoglycerol, n-C14:1), EC 3.1.1.5
   1-Acyl-sn-glycero-3-phosphoglycerol (n-C14:1) + Water → Glycerophosphoglycerol + proton + tetradecenoate (n-C14:1)  (cytosol)
   Genes: BC49_RS18050

167. Lysophospholipase L1 (2-acylglycerophosphoglycerol, n-C16:0), EC 3.1.1.5
   1-Acyl-sn-glycero-3-phosphoglycerol (n-C16:0) + Water → Glycerophosphoglycerol + proton + Hexadecanoate (n-C16:0)  (cytosol)
   Genes: BC49_RS18050

168. Lysophospholipase L1 (2-acylglycerophosphoglycerol, n-C16:1), EC 3.1.1.5
   1-Acyl-sn-glycero-3-phosphoglycerol (n-C16:1) + Water → Glycerophosphoglycerol + proton + Hexadecenoate (n-C16:1)  (cytosol)
   Genes: BC49_RS18050

169. Lysophospholipase L1 (2-acylglycerophosphoglycerol, n-C18:0), EC 3.1.1.5
   1-Acyl-sn-glycero-3-phosphoglycerol (n-C18:0) + Water → Glycerophosphoglycerol + proton + octadecanoate (n-C18:0)  (cytosol)
   Genes: BC49_RS18050

170. Lysophospholipase L1 (2-acylglycerophosphoglycerol, n-C18:1), EC 3.1.1.5
   1-Acyl-sn-glycero-3-phosphoglycerol (n-C18:1) + Water → Glycerophosphoglycerol + proton + octadecenoate (n-C18:1)  (cytosol)
   Genes: BC49_RS18050

171. Lysophospholipase L2 (2-acylglycerophosphotidate, n-C12:0), EC 3.1.1.5
   2-dodecanoyl-sn-glycerol 3-phosphate + Water → laurate + Glycerol 3-phosphate + 2 proton  (cytosol)
   Genes: BC49_RS18050

172. Lysophospholipase L2 (2-acylglycerophosphotidate, n-C14:0), EC 3.1.1.5
   2-tetradecanoyl-sn-glycerol 3-phosphate + Water → Glycerol 3-phosphate + 2 proton + tetradecanoate (n-C14:0)  (cytosol)
   Genes: BC49_RS18050

173. Lysophospholipase L2 (2-acylglycerophosphotidate, n-C14:1), EC 3.1.1.5
   2-tetradec-7-enoyl-sn-glycerol 3-phosphate + Water → Glycerol 3-phosphate + 2 proton + tetradecenoate (n-C14:1)  (cytosol)
   Genes: BC49_RS18050

174. Lysophospholipase L2 (2-acylglycerophosphotidate, n-C16:0), EC 3.1.1.5
   2-hexadecanoyl-sn-glycerol 3-phosphate + Water → Glycerol 3-phosphate + 2 proton + Hexadecanoate (n-C16:0)  (cytosol)
   Genes: BC49_RS18050

175. Lysophospholipase L2 (2-acylglycerophosphotidate, n-C16:1), EC 3.1.1.5
   2-hexadec-9-enoyl-sn-glycerol 3-phosphate + Water → Glycerol 3-phosphate + 2 proton + Hexadecenoate (n-C16:1)  (cytosol)
   Genes: BC49_RS18050

176. Lysophospholipase L2 (2-acylglycerophosphotidate, n-C18:0), EC 3.1.1.5
   2-octadecanoyl-sn-glycerol 3-phosphate + Water → Glycerol 3-phosphate + 2 proton + octadecanoate (n-C18:0)  (cytosol)
   Genes: BC49_RS18050

177. Lysophospholipase L2 (2-acylglycerophosphotidate, n-C18:1), EC 3.1.1.5
   2-octadec-11-enoyl-sn-glycerol 3-phosphate + Water → Glycerol 3-phosphate + 2 proton + octadecenoate (n-C18:1)  (cytosol)
   Genes: BC49_RS18050

178. Lysophospholipase L2 (2-acylglycerophosphoethanolamine, n-C12:0), EC 3.1.1.5
   2-Acyl-sn-glycero-3-phosphoethanolamine (n-C12:0) + Water → laurate + sn-Glycero-3-phosphoethanolamine + proton  (cytosol)
   Genes: BC49_RS18050

179. Lysophospholipase L2 (2-acylglycerophosphoethanolamine, n-C14:0), EC 3.1.1.5
   2-Acyl-sn-glycero-3-phosphoethanolamine (n-C14:0) + Water → sn-Glycero-3-phosphoethanolamine + proton + tetradecanoate (n-C14:0)  (cytosol)
   Genes: BC49_RS18050

180. Lysophospholipase L2 (2-acylglycerophosphoethanolamine, n-C14:1), EC 3.1.1.5
   2-Acyl-sn-glycero-3-phosphoethanolamine (n-C14:1) + Water → sn-Glycero-3-phosphoethanolamine + proton + tetradecenoate (n-C14:1)  (cytosol)
   Genes: BC49_RS18050

181. Lysophospholipase L2 (2-acylglycerophosphoethanolamine, n-C16:0), EC 3.1.1.5
   2-Acyl-sn-glycero-3-phosphoethanolamine (n-C16:0) + Water → sn-Glycero-3-phosphoethanolamine + proton + Hexadecanoate (n-C16:0)  (cytosol)
   Genes: BC49_RS18050

182. Lysophospholipase L2 (2-acylglycerophosphoethanolamine, n-C16:1), EC 3.1.1.5
   2-Acyl-sn-glycero-3-phosphoethanolamine (n-C16:1) + Water → sn-Glycero-3-phosphoethanolamine + proton + Hexadecenoate (n-C16:1)  (cytosol)
   Genes: BC49_RS18050

183. Lysophospholipase L2 (2-acylglycerophosphoethanolamine, n-C18:0), EC 3.1.1.5
   2-Acyl-sn-glycero-3-phosphoethanolamine (n-C18:0) + Water → sn-Glycero-3-phosphoethanolamine + proton + octadecanoate (n-C18:0)  (cytosol)
   Genes: BC49_RS18050

184. Lysophospholipase L2 (2-acylglycerophosphoethanolamine, n-C18:1), EC 3.1.1.5
   2-Acyl-sn-glycero-3-phosphoethanolamine (n-C18:1) + Water → sn-Glycero-3-phosphoethanolamine + proton + octadecenoate (n-C18:1)  (cytosol)
   Genes: BC49_RS18050

185. Lysophospholipase L2 (2-acylglycerophosphoglycerol, n-C12:0), EC 3.1.1.5
   2-Acyl-sn-glycero-3-phosphoglycerol (n-C12:0) + Water → laurate + Glycerophosphoglycerol + proton  (cytosol)
   Genes: BC49_RS18050

186. Lysophospholipase L2 (2-acylglycerophosphoglycerol, n-C14:0), EC 3.1.1.5
   2-Acyl-sn-glycero-3-phosphoglycerol (n-C14:0) + Water → Glycerophosphoglycerol + proton + tetradecanoate (n-C14:0)  (cytosol)
   Genes: BC49_RS18050

187. Lysophospholipase L2 (2-acylglycerophosphoglycerol, n-C14:1), EC 3.1.1.5
   2-Acyl-sn-glycero-3-phosphoglycerol (n-C14:1) + Water → Glycerophosphoglycerol + proton + tetradecenoate (n-C14:1)  (cytosol)
   Genes: BC49_RS18050

188. Lysophospholipase L2 (2-acylglycerophosphoglycerol, n-C16:0), EC 3.1.1.5
   2-Acyl-sn-glycero-3-phosphoglycerol (n-C16:0) + Water → Glycerophosphoglycerol + proton + Hexadecanoate (n-C16:0)  (cytosol)
   Genes: BC49_RS18050

189. Lysophospholipase L2 (2-acylglycerophosphoglycerol, n-C16:1), EC 3.1.1.5
   2-Acyl-sn-glycero-3-phosphoglycerol (n-C16:1) + Water → Glycerophosphoglycerol + proton + Hexadecenoate (n-C16:1)  (cytosol)
   Genes: BC49_RS18050

190. Lysophospholipase L2 (2-acylglycerophosphoglycerol, n-C18:0), EC 3.1.1.5
   2-Acyl-sn-glycero-3-phosphoglycerol (n-C18:0) + Water → Glycerophosphoglycerol + proton + octadecanoate (n-C18:0)  (cytosol)
   Genes: BC49_RS18050

191. Lysophospholipase L2 (2-acylglycerophosphoglycerol, n-C18:1), EC 3.1.1.5
   2-Acyl-sn-glycero-3-phosphoglycerol (n-C18:1) + Water → Glycerophosphoglycerol + proton + octadecenoate (n-C18:1)  (cytosol)
   Genes: BC49_RS18050